AGORA2 Streptococcus agalactiae 2603V R: NAD metabolism
Organism: Streptococcus agalactiae 2603V R
14 reactions and 17 genes.

reaction | equation | compartment | EC | gene rule | PMID
NAD Kinase | ATP + NAD+ => ADP + H+ + NADP+ | cytosol | 2.7.1.23 | SAG1094 | -
NAD kinase (dTTP) | dTTP + NAD+ => dTDP + H+ + NADP+ | cytosol | 2.7.1.23 | SAG1094 | -
nicotinamide-nucleotide adenylyltransferase | ATP + H+ + NMN => NAD+ + Diphosphate | cytosol | 2.7.7.1, 2.7.7.18 | SAG1662 | -
NMN phosphatase | ADP + H+ + NMN => ATP + N-Ribosylnicotinamide | cytosol | 3.1.3.2 | SAG0997 | -
Purine-Nucleoside Phosphorylase | phosphate + N-Ribosylnicotinamide <=> H+ + Nicotinamide + alpha-D-Ribose 1-phosphate | cytosol | 2.4.2.-, 2.4.2.1 | (SAG1178 or SAG1180 or NP_688187.1 or NP_688189.1) or SAG1180 | -
nicotinamidase | H2O + Nicotinamide => Nicotinate + Ammonium | cytosol | 3.5.1.19 | SAG1674 | -
NAPRTase | H+ + Nicotinate + 5-Phospho-alpha-D-ribose 1-diphosphate => Nicotinate D-ribonucleotide + Diphosphate | cytosol | 2.4.2.11 | SAG0295 or NP_687330.1 | -
Nicotinate-Nucleotide Adenylyltransferase | ATP + H+ + Nicotinate D-ribonucleotide => Deamino-NAD+ + Diphosphate | cytosol | 2.7.7.1, 2.7.7.18 | 208435.3.1671_4.peg | -
NAD synthase (nh3) | ATP + Deamino-NAD+ + Ammonium => AMP + H+ + NAD+ + Diphosphate | cytosol | 6.3.1.5, 6.3.5.1 | 208435.3.294.peg | -
NAD Synthase (Glutamine-Hydrolysing) | ATP + Deamino-NAD+ + L-glutamine + H2O => AMP + L-glutamate + H+ + NAD+ + Diphosphate | cytosol | 6.3.5.1 | NP_687061.1 | -
Nicotinate-nucleotide dimethylbenzimidazole phosphoribosyltransferase | 5,6-Dimethylbenzimidazole + Nicotinate D-ribonucleotide => N1-(5-Phospho-alpha-D-ribosyl)-5,6-dimethylbenzimidazole + H+ + Nicotinate | cytosol | 2.4.2.21 | - | -
nucleotide phosphatase | H+ + Nicotinate + alpha-D-Ribose 1-phosphate <=> Nicotinate D-ribonucleoside + phosphate | cytosol | 2.4.2.1 | NP_688189.1 or SAG1180 or SAG1178 or NP_688187.1 | -
Nicotinate D-Ribonucleotide Phosphohydrolase | H2O + Nicotinate D-ribonucleotide => Nicotinate D-ribonucleoside + phosphate | cytosol | 3.1.3.-, 3.1.3.5 | NP_688331.1 or SAG1333 | -
NADH peroxidase | Hydrogen peroxide + H+ + NADH => 2 H2O + NAD+ | cytosol | - | (SAG0276 or SAG0958) or (SAG0276 or SAG0958) | -